Carbon fixation in photosynthetic organisms in Dialister pneumosintes (metagenomic species pangenome msp_1193)
Subsystem of Gut microbiome atlas model msp_1193, a genome-scale metabolic model of Dialister pneumosintes (metagenomic species pangenome msp_1193). It holds 3 reactions.
The model file names no subsystems; reactions are grouped by the subsystem or pathway that their identifiers have in BiGG, VMH, KEGG or MetaCyc, so a group may be only a fragment of its pathway.

reaction | equation | compartment | EC | gene rule | PMID
rxn00018: D-Ribulose 1,5-bisphosphate carboxy-lyase (dimerizing) | H2O + CO2 + D-Ribulose 1,5-bisphosphate => 2 H+ + 2 3-Phosphoglycerate | cytosol | 4.1.1.39 | - | -
rxn00785: D-Fructose 6-phosphate:D-glyceraldehyde-3-phosphate glycolaldehyde | D-fructose-6-phosphate + Glyceraldehyde3-phosphate <=> D-Xylulose5-phosphate + D-Erythrose4-phosphate | cytosol | 2.2.1.1 | - | -
rxn01334: Sedoheptulose 1,7-bisphosphate D-glyceraldehyde-3-phosphate-lyase | Sedoheptulose 1,7-bisphosphate <=> Glycerone-phosphate + D-Erythrose4-phosphate | cytosol | 4.1.2.13 | - | -